Alanine, aspartate and glutamate metabolism in Bifidobacterium catenulatum DSM 16992 = JCM 1194 = LMG 11043
Subsystem of . (ModelSEED/MicrobiomeNotebooks), a genome-scale metabolic model of Bifidobacterium catenulatum DSM 16992 = JCM 1194 = LMG 11043. It holds 14 reactions and 20 genes.
The model file names no subsystems; reactions are grouped by the subsystem or pathway that their identifiers have in BiGG, VMH, KEGG or MetaCyc, so a group may be only a fragment of its pathway.

- H2O + 2 ATP + CO2 + NH3 -> 2 ADP + Phosphate + 3 H+ + Carbamoylphosphate in the cytosol. Carbon-dioxide:ammonia ligase (ADP-forming,carbamate-phosphorylating) (EC 6.3.4.16, 6.3.4.16-), encoded by GMHOLO_03935.
- L-Alanine + Glyoxalate -> Pyruvate + Glycine in the cytosol. L-Alanine:glyoxylate aminotransferase (EC 2.6.1.44), no gene assigned.
- 2-Oxoglutarate + L-Alanine <-> Pyruvate + L-Glutamate in the cytosol. L-Alanine:2-oxoglutarate aminotransferase (EC 2.6.1.2), encoded by GMHOLO_04920 or GMHOLO_05570.
- L-Glutamine + D-fructose-6-phosphate <-> L-Glutamate + D-Glucosamine phosphate in the cytosol. L-glutamine:D-fructose-6-phosphate isomerase (deaminating) (EC 2.6.1.16), encoded by GMHOLO_02375.
- ATP + NH3 + L-Glutamate -> ADP + Phosphate + L-Glutamine + H+ in the cytosol. L-Glutamate:ammonia ligase (ADP-forming) (EC 6.3.1.2), encoded by GMHOLO_05500 or GMHOLO_06400.
- H2O + L-Glutamine -> NH3 + L-Glutamate in the cytosol. L-Glutamine amidohydrolase (EC 3.5.1.2, 3.5.1.38, 6.3.5.4), encoded by GMHOLO_02815 and GMHOLO_05755 and GMHOLO_02820.
- H2O + NADP + L-Glutamate <-> NADPH + NH3 + 2-Oxoglutarate + H+ in the cytosol. L-Glutamate:NADP+ oxidoreductase (deaminating) (EC 1.4.1.3, 1.4.1.4), encoded by GMHOLO_00040 or GMHOLO_04170 or GMHOLO_04165.
- 2-Oxoglutarate + L-Aspartate <-> L-Glutamate + Oxaloacetate in the cytosol. L-Aspartate:2-oxoglutarate aminotransferase (EC 2.6.1.1), encoded by GMHOLO_00910 or GMHOLO_01175 or GMHOLO_02615 or GMHOLO_04920 or GMHOLO_06645 or GMHOLO_00910.
- NADP + 2 L-Glutamate <-> NADPH + 2-Oxoglutarate + L-Glutamine + H+ in the cytosol. L-Glutamate:NADP+ oxidoreductase (transaminating) (EC 1.4.1.13), encoded by GMHOLO_04165 and GMHOLO_04170.
- H2O + O2 + L-Aspartate -> NH3 + H2O2 + Oxaloacetate in the cytosol. L-Aspartic acid:oxygen oxidoreductase (deaminating) (EC 1.4.3.16, 1.4.3.2), encoded by GMHOLO_06160.
- L-Argininosuccinate <-> L-Arginine + Fumarate in the cytosol. 2-(Nomega-L-arginino)succinate arginine-lyase (fumarate-forming) (EC 4.3.2.1), encoded by GMHOLO_05400.
- ATP + L-Aspartate + Citrulline -> PPi + AMP + 2 H+ + L-Argininosuccinate in the cytosol. L-Citrulline:L-aspartate ligase (AMP-forming) (EC 6.3.4.5), encoded by GMHOLO_05405.
- H2O + L-Asparagine -> NH3 + L-Aspartate in the cytosol. L-Asparagine amidohydrolase (EC 3.5.1.1, 3.5.1.38), encoded by GMHOLO_00235.
- ATP + NH3 + L-Aspartate -> PPi + AMP + 2 H+ + L-Asparagine in the cytosol. L-Aspartate:ammonia ligase (AMP-forming) (EC 6.3.1.1, 6.3.5.4), no gene assigned.